Beta oxidation of unsaturated fatty acids (n-9) (peroxisomal) in Homo sapiens
Subsystem of genericHuman (SysBioChalmers/LiverCellMetabolismSimulation), a genome-scale metabolic model of Homo sapiens. It holds 38 reactions and 8 genes.

1. Acyl Coenzyme A Oxidase, EC 1.3.3.6
   hexacosenoyl-CoA + O2 => H2O2 + trans,cis-2,17-hexacosadienoyl-CoA  (compartment p)
   Genes: ACOX3 or ACOX1

2. Enoyl Coenzyme A Hydratase, EC 4.2.1.17
   H2O + trans,cis-2,17-hexacosadienoyl-CoA => 3(S)-hydroxy-hexacosenoyl-CoA  (compartment p)
   Genes: EHHADH

3. 3-Hydroxyacyl Coenzyme A Dehydrogenase, EC 1.1.1.35, 1.1.1.211
   3(S)-hydroxy-hexacosenoyl-CoA + NAD+ => 3-oxo-hexacosenoyl-CoA + H+ + NADH  (compartment p)
   Genes: EHHADH or HSD17B4

4. Acetyl Coenzyme A C-Acyltransferase, EC 2.3.1.16
   3-oxo-hexacosenoyl-CoA + CoA => (15Z)-tetracosenoyl-CoA + acetyl-CoA  (compartment p)
   Genes: ACAA1 or MYO5B

5. Acyl Coenzyme A Oxidase, EC 1.3.3.6
   (15Z)-tetracosenoyl-CoA + O2 => H2O2 + trans,cis-2,15-tetracosadienoyl-CoA  (compartment p)
   Genes: ACOX3 or ACOX1

6. Enoyl Coenzyme A Hydratase, EC 4.2.1.17
   H2O + trans,cis-2,15-tetracosadienoyl-CoA => 3(S)-hydroxy-cis-15-tetracosaenoyl-CoA  (compartment p)
   Genes: EHHADH

7. 3-Hydroxyacyl Coenzyme A Dehydrogenase, EC 1.1.1.35, 1.1.1.211
   3(S)-hydroxy-cis-15-tetracosaenoyl-CoA + NAD+ => 3-oxo-cis-15-tetracosaenoyl-CoA + H+ + NADH  (compartment p)
   Genes: EHHADH or HSD17B4

8. Acetyl Coenzyme A C-Acyltransferase, EC 2.3.1.16
   3-oxo-cis-15-tetracosaenoyl-CoA + CoA => (13Z)-docosenoyl-CoA + acetyl-CoA  (compartment p)
   Genes: ACAA1 or MYO5B

9. Acyl Coenzyme A Oxidase, EC 1.3.3.6
   (13Z)-docosenoyl-CoA + O2 => H2O2 + trans,cis-2,13-docosadienoyl-CoA  (compartment p)
   Genes: ACOX3 or ACOX1

10. Enoyl Coenzyme A Hydratase, EC 4.2.1.17
   H2O + trans,cis-2,13-docosadienoyl-CoA => 3(S)-hydroxy-13-cis-docosenoyl-CoA  (compartment p)
   Genes: EHHADH

11. 3-Hydroxyacyl Coenzyme A Dehydrogenase, EC 1.1.1.35, 1.1.1.211
   3(S)-hydroxy-13-cis-docosenoyl-CoA + NAD+ => 3-oxo-13cis-docosenoyl-CoA + H+ + NADH  (compartment p)
   Genes: EHHADH or HSD17B4

12. Acetyl Coenzyme A C-Acyltransferase, EC 2.3.1.16
   3-oxo-13cis-docosenoyl-CoA + CoA => (11Z)-eicosenoyl-CoA + acetyl-CoA  (compartment p)
   Genes: ACAA1 or MYO5B

13. Acyl Coenzyme A Oxidase, EC 1.3.3.6
   (11Z)-eicosenoyl-CoA + O2 => H2O2 + trans,cis-2,11-eicosadienoyl-CoA  (compartment p)
   Genes: ACOX3 or ACOX1

14. Enoyl Coenzyme A Hydratase, EC 4.2.1.17
   H2O + trans,cis-2,11-eicosadienoyl-CoA => 3(S)-hydroxy-11-cis-eicosenoyl-CoA  (compartment p)
   Genes: EHHADH

15. 3-Hydroxyacyl Coenzyme A Dehydrogenase, EC 1.1.1.35, 1.1.1.211
   3(S)-hydroxy-11-cis-eicosenoyl-CoA + NAD+ => 3-oxo-11-cis-eicosenoyl-CoA + H+ + NADH  (compartment p)
   Genes: EHHADH or HSD17B4

16. Acetyl Coenzyme A C-Acyltransferase, EC 2.3.1.16
   3-oxo-11-cis-eicosenoyl-CoA + CoA => acetyl-CoA + oleoyl-CoA  (compartment p)
   Genes: ACAA1 or MYO5B

17. Acyl Coenzyme A Oxidase, EC 1.3.3.6
   O2 + oleoyl-CoA => H2O2 + trans,cis-octadeca-2,9-dienoyl-CoA  (compartment p)
   Genes: ACOX3 or ACOX1

18. Enoyl Coenzyme A Hydratase, EC 4.2.1.17
   H2O + trans,cis-octadeca-2,9-dienoyl-CoA => (S)-3-hydroxyoleyleoyl-CoA  (compartment p)
   Genes: EHHADH

19. 3-Hydroxyacyl Coenzyme A Dehydrogenase, EC 1.1.1.35, 1.1.1.211
   (S)-3-hydroxyoleyleoyl-CoA + NAD+ => 3-oxooleoyl-CoA + H+ + NADH  (compartment p)
   Genes: EHHADH or HSD17B4

20. Acetyl Coenzyme A C-Acyltransferase, EC 2.3.1.16
   3-oxooleoyl-CoA + CoA => 7-hexadecenoyl-CoA + acetyl-CoA  (compartment p)
   Genes: ACAA1 or MYO5B

21. Acyl Coenzyme A Oxidase, EC 1.3.3.6
   7-hexadecenoyl-CoA + O2 => H2O2 + trans,cis-hexadeca-2,7-dienoyl-CoA  (compartment p)
   Genes: ACOX3 or ACOX1

22. Enoyl Coenzyme A Hydratase, EC 4.2.1.17
   H2O + trans,cis-hexadeca-2,7-dienoyl-CoA => (S)-3-hydroxy-7-hexadecenoyl-CoA  (compartment p)
   Genes: EHHADH

23. 3-Hydroxyacyl Coenzyme A Dehydrogenase, EC 1.1.1.35, 1.1.1.211
   (S)-3-hydroxy-7-hexadecenoyl-CoA + NAD+ => 3-oxo-7-hexadecenoyl-CoA + H+ + NADH  (compartment p)
   Genes: EHHADH or HSD17B4

24. Acetyl Coenzyme A C-Acyltransferase, EC 2.3.1.16
   3-oxo-7-hexadecenoyl-CoA + CoA => 5-tetradecenoyl-CoA + acetyl-CoA  (compartment p)
   Genes: ACAA1 or MYO5B

25. Acyl Coenzyme A Oxidase, EC 1.3.3.6
   5-tetradecenoyl-CoA + O2 => H2O2 + trans,cis-myristo-2,5-dienoyl-CoA  (compartment p)
   Genes: ACOX3 or ACOX1

26. Enoyl Coenzyme A Hydratase, EC 4.2.1.17
   H2O + trans,cis-myristo-2,5-dienoyl-CoA => cis-(3S)-hydroxytetradec-5-enoyl-CoA  (compartment p)
   Genes: EHHADH

27. 3-Hydroxyacyl Coenzyme A Dehydrogenase, EC 1.1.1.35, 1.1.1.211
   cis-(3S)-hydroxytetradec-5-enoyl-CoA + NAD+ => 3-oxomyrist-5-enoyl-CoA + H+ + NADH  (compartment p)
   Genes: EHHADH or HSD17B4

28. Acetyl Coenzyme A C-Acyltransferase, EC 2.3.1.16
   3-oxomyrist-5-enoyl-CoA + CoA => (3Z)-dodecenoyl-CoA + acetyl-CoA  (compartment p)
   Genes: ACAA1 or MYO5B

29. HMR_3355, EC 5.3.3.8
   (2E)-dodecenoyl-CoA <=> (3Z)-dodecenoyl-CoA  (compartment p)
   Genes: EHHADH or ECI1 or ECI2

30. HMR_3364, EC 1.3.3.6
   O2 + palmitoleoyl-CoA => H2O2 + trans,cis-hexadeca-2,9-dienoyl-CoA  (compartment p)
   Genes: ACOX3 or ACOX1

31. HMR_3365, EC 4.2.1.17
   H2O + trans,cis-hexadeca-2,9-dienoyl-CoA => (S)-3-hydroxypalmitoleoyl-CoA  (compartment p)
   Genes: EHHADH

32. HMR_3367, EC 1.1.1.35, 1.1.1.211
   (S)-3-hydroxypalmitoleoyl-CoA + NAD+ => 3-oxopalmitoleoyl-CoA + H+ + NADH  (compartment p)
   Genes: EHHADH or HSD17B4

33. HMR_3368, EC 2.3.1.16
   3-oxopalmitoleoyl-CoA + CoA => (7Z)-tetradecenoyl-CoA + acetyl-CoA  (compartment p)
   Genes: ACAA1 or MYO5B

34. HMR_3369, EC 1.3.3.6
   (7Z)-tetradecenoyl-CoA + O2 => H2O2 + trans,cis-myristo-2,7-dienoyl-CoA  (compartment p)
   Genes: ACOX3 or ACOX1

35. HMR_3370, EC 4.2.1.17
   H2O + trans,cis-myristo-2,7-dienoyl-CoA => cis-(3S)-hydroxytetradec-7-enoyl-CoA  (compartment p)
   Genes: EHHADH

36. HMR_3372, EC 1.1.1.35, 1.1.1.211
   cis-(3S)-hydroxytetradec-7-enoyl-CoA + NAD+ => 3-oxomyrist-7-enoyl-CoA + H+ + NADH  (compartment p)
   Genes: EHHADH or HSD17B4

37. HMR_3373, EC 2.3.1.16
   3-oxomyrist-7-enoyl-CoA + CoA => (5Z)-dodecenoyl-CoA + acetyl-CoA  (compartment p)
   Genes: ACAA1 or MYO5B

38. HMR_3375, EC 5.3.3.8
   (2E)-dodecenoyl-CoA <=> (5Z)-dodecenoyl-CoA  (compartment p)
   Genes: EHHADH or ECI1 or ECI2

Genes: ACOX3, ACOX1, EHHADH, HSD17B4, ACAA1, MYO5B, ECI1, ECI2